Cardiolipin Biosynthesis CL(18:2(9Z,12Z)/22:6(4Z,7Z,10Z,13Z,16Z,19Z)/20:2(11Z,14Z)/22:5(4Z,7Z,10Z,13Z,16Z)) (SMP0342843)

Organism: Mus musculus
Category: Metabolite Pathway / Metabolic

Summary:
Cardiolipin (CL) is an important component of the inner mitochondrial membrane where it constitutes about 20% of the total lipid composition. It is essential for the optimal function of numerous enzymes that are involved in mitochondrial energy metabolism (Wikipedia). Cardiolipin biosynthesis occurs mainly in the mitochondria, but there also exists an alternative synthesis route for CDP-diacylglycerol that takes place in the endoplasmic reticulum. This second route may supplement this pathway. All membrane-localized enzymes are coloured dark green in the image. First, dihydroxyacetone phosphate (or glycerone phosphate) from glycolysis is used by the cytosolic enzyme glycerol-3-phosphate dehydrogenase [NAD(+)] to synthesize sn-glycerol 3-phosphate. Second, the mitochondrial outer membrane enzyme glycerol-3-phosphate acyltransferase esterifies an acyl-group to the sn-1 position of sn-glycerol 3-phosphate to form 1-acyl-sn-glycerol 3-phosphate (lysophosphatidic acid or LPA). Third, the enzyme 1-acyl-sn-glycerol-3-phosphate acyltransferase converts LPA into phosphatidic acid (PA or 1,2-diacyl-sn-glycerol 3-phosphate) by esterifying an acyl-group to the sn-2 position of the glycerol backbone. PA is then transferred to the inner mitochondrial membrane to continue cardiolipin synthesis. Fourth, magnesium-dependent phosphatidate cytidylyltransferase catalyzes the conversion of PA into CDP-diacylglycerol. Fifth, CDP-diacylglycerol--glycerol-3-phosphate 3-phosphatidyltransferase synthesizes phosphatidylglycerophosphate (PGP). Sixth, phosphatidylglycerophosphatase and protein-tyrosine phosphatase dephosphorylates PGP to form phosphatidylglycerol (PG). Last, cardiolipin synthase catalyzes the synthesis of cardiolipin by transferring a phosphatidyl group from a second CDP-diacylglycerol to PG. It requires a divalent metal cation cofactor.

Proteins:
Glycerol-3-phosphate dehydrogenase [NAD(+)], cytoplasmic (Gpd1, P13707); Glycerol-3-phosphate dehydrogenase [NAD(+)], cytoplasmic (Gpd1, Q5DTS5); 1-Acyl-sn-glycerol-3-phosphate acyltransferase epsilon (Agpat5, Q9D1E8); 1-acyl-sn-glycerol-3-phosphate acyltransferase epsilon (Agpat5, Q8CGN6); Phosphatidate cytidylyltransferase 2 (Cds2, Q99L43); Phosphatidate cytidylyltransferase 2 (Cds2, Q6NSU1); CDP-diacylglycerol--glycerol-3-phosphate 3-phosphatidyltransferase, mitochondrial (Pgs1, Q8BHF7); CDP-diacylglycerol--glycerol-3-phosphate 3-phosphatidyltransferase, mitochondrial (Pgs1, Q8R4R7); Phosphatidylglycerophosphatase and protein-tyrosine phosphatase 1 (Ptpmt1, Q66GT5); Phosphatidylglycerophosphatase and protein-tyrosine phosphatase 1 (Ptpmt1, Q9D622); Glycerol-3-phosphate acyltransferase; Cardiolipin synthase

Genes in the diagram:
Gpam, Crls1

Metabolites:
CDP-DG(18:2(9Z,12Z)/22:6(4Z,7Z,10Z,13Z,16Z,19Z)); Coenzyme A; Cytidine monophosphate; Cytidine triphosphate; Dihydroxyacetone phosphate; Docosahexaenoyl-CoA; Glycerol 3-phosphate; Hydrogen Ion; Linoleoyl-CoA; LysoPA(18:2(9Z,12Z)/0:0); NAD; NADH; PA(18:2(9Z,12Z)/22:6(4Z,7Z,10Z,13Z,16Z,19Z)); PG(16:0/16:0); PGP(18:2(9Z,12Z)/22:6(4Z,7Z,10Z,13Z,16Z,19Z)); Phosphate; Pyrophosphate; Water

Reactions among these elements:
1. Dihydroxyacetone phosphate + NADH => Glycerol 3-phosphate + NAD; enzyme: Glycerol-3-phosphate dehydrogenase [NAD(+)], cytoplasmic (Gpd1)
2. Linoleoyl-CoA + Glycerol 3-phosphate => Coenzyme A + LysoPA(18:2(9Z,12Z)/0:0); enzyme: Glycerol-3-phosphate acyltransferase (Gpam), glycerol-3-phosphate acyltransferase
3. LysoPA(18:2(9Z,12Z)/0:0) + Docosahexaenoyl-CoA => PA(18:2(9Z,12Z)/22:6(4Z,7Z,10Z,13Z,16Z,19Z)) + Coenzyme A; enzyme: 1-Acyl-sn-glycerol-3-phosphate acyltransferase epsilon (Agpat5)
4. Cytidine triphosphate + PA(18:2(9Z,12Z)/22:6(4Z,7Z,10Z,13Z,16Z,19Z)) => Pyrophosphate + CDP-DG(18:2(9Z,12Z)/22:6(4Z,7Z,10Z,13Z,16Z,19Z)); enzyme: Phosphatidate cytidylyltransferase 2 (Cds2)
5. CDP-DG(18:2(9Z,12Z)/22:6(4Z,7Z,10Z,13Z,16Z,19Z)) + Glycerol 3-phosphate => PGP(18:2(9Z,12Z)/22:6(4Z,7Z,10Z,13Z,16Z,19Z)) + Cytidine monophosphate; enzyme: CDP-diacylglycerol--glycerol-3-phosphate 3-phosphatidyltransferase, mitochondrial (Pgs1)

References:
PMID 3027100, PMID 3755721, PMID 3015943, PMID 1721057, PMID 16682971, PMID 16141072